Gut microbiome atlas model msp_0242: Exchange and demand reactions
Organism: Anaerotignum lactatifermentans (metagenomic species pangenome msp_0242)
138 reactions.

Boundary reactions, boundary, both ways: Cl-; Cu2+; Mg; Ca2+; H2O; H2; Fe2+; fe3; L-Alanine; L-Arginine; L-Asparagine; L-Aspartate; L-Cysteine; L-Glutamate; L-Glutamine; L-Histidine; L-Isoleucine; L-Leucine; L-Lysine; L-Methionine; L-Phenylalanine; L-Threonine; L-Tryptophan; L-Tyrosine; L-Valine; Glycine; L-Proline; Mn2+; Co2+; Folate; H+; Zn2+; L-Serine.

Boundary reactions, boundary, closed by default: Sulfate; Nitrite; O2; H2S; Amylotriose; BIOT; Cytidine; Cytosine; D-Alanine; Deoxyguanosine; Deoxyinosine; Deoxyuridine; D-Serine; Glycerol; GSH; Guanine; Homocysteine; L-Inositol; Ornithine; PPi; XAN; 5'-Deoxyadenosine; BET; Calomide; Cbl; Citrate; Cys-Gly; Maltohexaose; Methanol; N-Acetyl-D-glucosamine; Putrescine; Sorbitol; Spermidine; Taurine; Thiamin; TRHL; Oxidized glutathione; Adenine; Nicotinamide; D-Glutamate; N-Acetyl-D-mannosamine; Siroheme; Menaquinone 7; 2-Demethylmenaquinone 8; Menaquinone 8; Ubiquinone-8; ABEE; Neu5Ac; Nicotinamide ribonucleotide; 1,2-Diacyl-sn-glycerol dioctadecanoyl; Oxalate; D-Mannitol; L-Fucose; Arabinan; Amylose; Melitose; H2O2; NO; Sulfite.

Boundary reactions, boundary, leaves the system: NH3; Biomass; Butyrate; D-Lactate; Ethanol; Formate; L-Lactate; Propionate; CO2; Acetate; Succinate; Acetaldehyde; Choline; Acetoacetate; Formaldehyde; Fumarate; indol; Isovaleric acid.

Boundary reactions, boundary, enters the system: Phosphate; D-Glucose; Adenosine; AMP; Deoxyadenosine; Deoxycytidine; D-Ribose; Heme; HYXN; Inosine; LACT; L-Arabinose; Maltose; Niacin; Pyridoxal; Riboflavin; Sucrose; Thymidine; Thyminose; Uracil; Uridine; Nitrate; PAN; D-Fructose; D-Mannose; beta D-Galactose; Starch; Melibiose.